One subsystem of Path2Models BMID000000140397, a genome-scale metabolic model of Edwardsiella tarda (strain EIB202): 39 reactions and 27 genes.
The model assigns no subsystems; reactions are grouped by the KEGG pathway of their KEGG reaction, so a group may be only a fragment of its pathway. Arrows are two-way because the pipeline did not curate directions.

reaction | equation | compartment | EC | gene rule | PMID
2-(Nomega-L-arginino)succinate arginine-lyase (fumarate-forming) | L-argininium(1+) + fumarate(2-) ⇌ (N(omega)-L-arginino)succinate(1-) | intracellular | 4.3.2.1 | ETAE_3479 | -
L-Citrulline:L-aspartate ligase (AMP-forming) | H(+) + diphosphate(3-) + AMP + (N(omega)-L-arginino)succinate(1-) ⇌ L-citrulline zwitterion + ATP + L-aspartate(1-) | intracellular | 6.3.4.5 | ETAE_3480 | -
Carbamoyl-phosphate:L-ornithine carbamoyltransferase | H(+) + L-citrulline zwitterion + phosphate ⇌ L-ornithinium(1+) + carbamoyl phosphate(2-) | intracellular | 2.1.3.3 | ETAE_3111 | -
N2-Acetyl-L-ornithine amidohydrolase | H2O + N(2)-acetyl-L-ornithine zwitterion ⇌ L-ornithinium(1+) + acetate | intracellular | 3.5.1.14, 3.5.1.16 | ETAE_3483 | -
L-ornithine carboxy-lyase (putrescine-forming) | H(+) + L-ornithinium(1+) ⇌ putrescine + CO(2) | intracellular | 4.1.1.17 | ETAE_0260 or ETAE_3004 | -
ATP:carbamate phosphotransferase | 2 H(+) + carbamoyl phosphate(2-) + ADP ⇌ CO(2) + NH4(+) + ATP | intracellular | 2.7.2.2 | ETAE_3174 | -
L-arginine carboxy-lyase (agmatine-forming) | H(+) + L-argininium(1+) ⇌ CO(2) + agmatinium(2+) | intracellular | 4.1.1.19 | ETAE_2963 | -
Agmatine amidinohydrolase | H2O + agmatinium(2+) ⇌ urea + putrescine | intracellular | 3.5.3.11 | ETAE_2962 | -
acetyl-CoA:putrescine N-acetyltransferase | H(+) + N-acetylputrescinium + CoA ⇌ putrescine + acetyl-CoA(4-) | intracellular | 2.3.1.57 | ETAE_1084 | -
acetyl-CoA:L-glutamate N-acetyltransferase | H(+) + CoA + N-acetyl-L-glutamate(2-) ⇌ acetyl-CoA(4-) + L-glutamate | intracellular | 2.1.4.1, 2.3.1.1 | ETAE_0713 | -
L-Glutamate:NADP+ oxidoreductase (deaminating) | H2O + NADP(+) + L-glutamate ⇌ H(+) + NH4(+) + 2-oxoglutarate + NADPH | intracellular | 1.4.1.13, 1.4.1.2, 1.4.1.3, 1.4.1.4 | ETAE_3353 or ETAE_0526 or ETAE_0527 or ETAE_1238 | -
N2-Acetyl-L-ornithine:2-oxoglutarate aminotransferase | 2-oxoglutarate + N(2)-acetyl-L-ornithine zwitterion ⇌ 2-acetamido-5-oxopentanoate + L-glutamate | intracellular | 2.6.1.11 | ETAE_3247 | -
N-acetyl-L-glutamate-5-semialdehyde:NADP+ 5-oxidoreductase (phosphrylating) | H(+) + N-acetyl-L-gamma-glutamyl phosphate(3-) + NADPH ⇌ 2-acetamido-5-oxopentanoate + NADP(+) + phosphate | intracellular | 1.2.1.38 | ETAE_3482 | -
(S)-1-pyrroline-5-carboxylate:NADP+ oxidoreductase | 2 H2O + (S)-1-pyrroline-5-carboxylate + NADP(+) ⇌ H(+) + NADPH + L-glutamate | intracellular | 1.5.1.12 | ETAE_1658 | -
L-Glutamate:ammonia ligase (ADP-forming) | H(+) + L-glutamine zwitterion + ADP + phosphate ⇌ NH4(+) + ATP + L-glutamate | intracellular | 6.3.1.2 | ETAE_3493 or ETAE_0268 or ETAE_2866 | -
L-Glutamine amidohydrolase | H2O + L-glutamine zwitterion ⇌ NH4(+) + L-glutamate | intracellular | 1.4.1.13, 1.4.7.1, 3.5.1.2, 3.5.1.38, 4.3.3.6, 6.3.5.4, 6.3.5.5 | ETAE_0268 or ETAE_2866 or ETAE_3493 | -
(S)-1-pyrroline-5-carboxylate:NAD+ oxidoreductase | 2 H2O + (S)-1-pyrroline-5-carboxylate + NAD(+) ⇌ H(+) + NADH(2-) + L-glutamate | intracellular | 1.5.1.-, 1.5.1.12 | ETAE_1658 | -
L-erythro-4-hydroxyglutamate:2-oxoglutarate aminotransferase | 2-oxoglutarate + 4-hydroxy-L-glutamate(1-) ⇌ L-glutamate + D-4-hydroxy-2-oxoglutarate | intracellular | 2.6.1.1, 2.6.1.23 | ETAE_1238 | -
D-4-Hydroxy-2-oxoglutarate glyoxylate-lyase | pyruvate + glyoxylate ⇌ D-4-hydroxy-2-oxoglutarate | intracellular | 4.1.1.3, 4.1.2.14, 4.1.3.16 | ETAE_1452 | -
D-Aspartate:2-oxoglutarate aminotransferase | 4-hydroxy-L-glutamate(1-) + oxaloacetate ⇌ D-4-hydroxy-2-oxoglutarate + D-aspartate(1-) | intracellular | 2.6.1.21 | ETAE_1238 | -
L-Glutamate 5-semialdehyde:NAD+ oxidoreductase | H2O + L-glutamic 5-semialdehyde zwitterion + NAD(+) ⇌ 2 H(+) + NADH(2-) + L-glutamate | intracellular | 1.5.1.12 | ETAE_1658 | -
ATP:L-glutamate 5-phosphotransferase | ATP + L-glutamate ⇌ L-gamma-glutamyl phosphate(2-) + ADP | intracellular | 2.7.2.11 | ETAE_0796 | -
L-glutamate-5-semialdehyde:NADP+ 5-oxidoreductase (phosphorylating) | H(+) + L-gamma-glutamyl phosphate(2-) + NADPH ⇌ L-glutamic 5-semialdehyde zwitterion + NADP(+) + phosphate | intracellular | 1.2.1.41 | ETAE_0797 | -
L-Proline:NADP+ 5-oxidoreductase | 2 H(+) + (S)-1-pyrroline-5-carboxylate + NADPH ⇌ L-proline + NADP(+) | intracellular | 1.5.1.2 | ETAE_3400 or ETAE_1658 | -
trans-4-Hydroxy-L-proline:NADP+ 5-oxidoreductase | H(+) + H(+) + NADPH + 1-pyrroline-3-hydroxy-5-carboxylate ⇌ NADP(+) + trans-4-hydroxy-L-proline zwitterion | intracellular | 1.5.1.12, 1.5.1.2 | ETAE_3400 | -
trans-4-Hydroxy-L-proline:NAD+ 5-oxidoreductase | H(+) + H(+) + NADH(2-) + 1-pyrroline-3-hydroxy-5-carboxylate ⇌ NAD(+) + trans-4-hydroxy-L-proline zwitterion | intracellular | 1.5.1.12, 1.5.1.2 | ETAE_3400 | -
trans-4-Hydroxy-L-proline:(acceptor) oxidoreductase | H(+) + FADH2 + 1-pyrroline-3-hydroxy-5-carboxylate ⇌ trans-4-hydroxy-L-proline zwitterion + FAD | intracellular | 1.5.-.-, 1.5.1.12, 1.5.99.8 | ETAE_3400 | -
L-Proline:NAD+ 5-oxidoreductase | H(+) + H(+) + NADH(2-) + (S)-1-pyrroline-5-carboxylate ⇌ L-proline + NAD(+) | intracellular | 1.5.1.2, 1.5.99.8 | ETAE_3400 or ETAE_1658 | -
L-1-Pyrroline-3-hydroxy-5-carboxylate:NAD+ oxidoreductase | 2 H2O + NAD(+) + 1-pyrroline-3-hydroxy-5-carboxylate ⇌ H(+) + NADH(2-) + 4-hydroxy-L-glutamate(1-) | intracellular | 1.5.1.-, 1.5.1.12 | ETAE_1658 | -
L-1-Pyrroline-3-hydroxy-5-carboxylate:NADP+ oxidoreductase | 2 H2O + NADP(+) + 1-pyrroline-3-hydroxy-5-carboxylate ⇌ H(+) + 4-hydroxy-L-glutamate(1-) + NADPH | intracellular | 1.5.1.12 | ETAE_1658 | -
L-erythro-4-Hydroxyglutamate:NAD+ oxidoreductase | H2O + L-4-hydroxyglutamate semialdehyde + NAD(+) ⇌ 2 H(+) + NADH(2-) + 4-hydroxy-L-glutamate(1-) | intracellular | 1.5.1.12, 1.5.99.8 | ETAE_1658 | -
L-glutamate:NAD+ oxidoreductase (deaminating) | H2O + NAD(+) + L-glutamate ⇌ H(+) + NADH(2-) + NH4(+) + 2-oxoglutarate | intracellular | 1.4.1.2, 1.4.1.3, 1.4.1.4 | ETAE_3353 or ETAE_0526 or ETAE_0527 or ETAE_1238 | -
Creatinine iminohydrolase | H(+) + creatinine + H2O ⇌ NH4(+) + N-methylhydantoin | intracellular | 3.5.4.1, 3.5.4.21 | ETAE_3252 | -
Carbon-dioxide:ammonia ligase (ADP-forming,carbamate-phosphorylating) | 3 H(+) + carbamoyl phosphate(2-) + 2 ADP + phosphate ⇌ CO(2) + NH4(+) + H2O + 2 ATP | intracellular | 6.3.4.16 | ETAE_3174 | -
L-proline:(acceptor) oxidoreductase | H(+) + AH2 + (S)-1-pyrroline-5-carboxylate ⇌ L-proline + an oxidized electron acceptor | intracellular | 1.5.99.8 | ETAE_1658 or ETAE_3400 | -
N2-Acetyl-L-ornithine:L-glutamate N-acetyltransferase | L-ornithinium(1+) + N-acetyl-L-glutamate(2-) ⇌ N(2)-acetyl-L-ornithine zwitterion + L-glutamate | intracellular | 2.3.1.35 | ETAE_3483 | -
N-Acetylputrescine acetylhydrolase | putrescine + acetate ⇌ N-acetylputrescinium + H2O | intracellular | 3.5.1.62 | ETAE_1084 | -
N-acetyl-L-citrulline amidohydrolase | H2O + N-acetyl-L-citrullinate ⇌ L-citrulline zwitterion + acetate | intracellular | 3.5.1.16, 3.5.1.- | ETAE_3483 | -
ATP:N-acetyl-L-glutamate 5-phosphotransferase | ATP + N-acetyl-L-glutamate(2-) ⇌ N-acetyl-L-gamma-glutamyl phosphate(3-) + ADP | intracellular | 2.7.2.8 | ETAE_3481 | -

Genes: ETAE_3174, ETAE_3480, ETAE_3479, ETAE_3353, ETAE_0526, ETAE_0527, ETAE_1238, ETAE_3493, ETAE_0268, ETAE_2866, ETAE_1658, ETAE_3111, ETAE_0713, ETAE_3481, ETAE_3482, ETAE_3247, ETAE_3483, ETAE_3400, ETAE_1452, ETAE_2963, ETAE_2962, ETAE_0260, ETAE_3004, ETAE_0796, ETAE_0797, ETAE_1084, ETAE_3252

Subsystem: Arginine and proline metabolism